iJL208 with inactive CHTNDAe (jclachance/iJL208): tRNA Charging
Organism: an organism or community that the file does not name
22 reactions and 26 genes.

reaction | equation | compartment | EC | gene rule | PMID
Alanyl-tRNA synthetase | L-Alanine + ATP + tRNA(Ala) -> L-Alanyl-tRNA(Ala) + AMP + Diphosphate | cytosol | 6.1.1.7 | alaS | -
Arginyl-tRNA synthetase | L-Arginine + ATP + tRNA(Arg) -> AMP + L-Arginyl-tRNA(Arg) + Diphosphate | cytosol | 6.1.1.19 | argS | -
aspartyl-tRNA(Asn) amidotransferase | L-Aspartyl-tRNA(Asn) + ATP + L-Glutamine + H2O -> ADP + L-Asparaginyl-tRNA(Asn) + L-Glutamate + H+ + Phosphate | cytosol | 6.3.5.6 | Mfl161 and gatA | - Closed in the default model.
Glutamyl-tRNA synthetase | ATP + L-Glutamate + tRNA (Glu) -> AMP + L-Glutamyl-tRNA(Glu) + Diphosphate | cytosol | 6.1.1, 6.1.1.17, 6.1.1.24 | gltX | -
Asparaginyl-tRNA synthetase | L-Asparagine + ATP + tRNA(Asn) -> AMP + L-Asparaginyl-tRNA(Asn) + Diphosphate | cytosol | 6.1.1.22 | Mfl480 | -
Aspartyl-tRNA synthetase | L-Aspartate + ATP + tRNA(Asp) -> AMP + L-Aspartyl-tRNA(Asp) + Diphosphate | cytosol | 6.1.1.12, 6.1.1.23 | aspS | -
Cysteinyl-tRNA synthetase | ATP + L-Cysteine + tRNA(Cys) -> AMP + L-Cysteinyl-tRNA(Cys) + Diphosphate | cytosol | 6.1.1.15, 6.1.1.16 | cysS | -
glutamyl-tRNA(Gln) amidotransferase | ATP + L-Glutamine + L-Glutamyl-tRNA(Gln) + H2O -> ADP + L-Glutaminyl-tRNA(Gln) + L-Glutamate + H+ + Phosphate | cytosol | 6.3.5.7 | Mfl161 and gatA and gatB | -
Glycyl-tRNA synthetase | ATP + Glycine + tRNA(Gly) -> AMP + Glycyl-tRNA(Gly) + Diphosphate | cytosol | 6.1.1.14 | Mfl268 | -
Histidyl-tRNA synthetase | ATP + L-Histidine + tRNA(His) -> AMP + L-Histidyl-tRNA(His) + Diphosphate | cytosol | 6.1.1.21 | hisS | -
Isoleucyl-tRNA synthetase | ATP + L-Isoleucine + tRNA(Ile) -> AMP + L-Isoleucyl-tRNA(Ile) + Diphosphate | cytosol | 6.1.1.5 | ileS | -
Leucyl-tRNA synthetase | ATP + L-Leucine + tRNA(Leu) -> AMP + L-Leucyl-tRNA(Leu) + Diphosphate | cytosol | 6.1.1.4 | leuS | -
Lysyl-tRNA synthetase | ATP + L-Lysine + tRNA(Lys) -> AMP + L-Lysine-tRNA (Lys) + Diphosphate | cytosol | 6.1.1.6 | Mfl673 or lysS | -
Methionyl-tRNA synthetase | ATP + L-Methionine + tRNA(Met) -> AMP + L-Methionyl-tRNA (Met) + Diphosphate | cytosol | 6.1.1.10 | Mfl036 | -
Methionyl-tRNA formyltransferase | 10-Formyltetrahydrofolate + L-Methionyl-tRNA (Met) -> N-Formylmethionyl-tRNA + H+ + 5,6,7,8-Tetrahydrofolate | cytosol | 2.1.2.9 | fmt | -
Phenylalanyl-tRNA synthetase | ATP + L-Phenylalanine + tRNA(Phe) -> AMP + L-Phenylalanyl-tRNA(Phe) + Diphosphate | cytosol | 6.1.1.20 | (pheT and Mfl589) and pheS | -
Prolyl-tRNA synthetase | ATP + L-Proline + tRNA(Pro) -> AMP + Diphosphate + L-Prolyl-tRNA(Pro) | cytosol | 6.1.1.15 | proS | -
Seryl-tRNA synthetase | ATP + L-Serine + tRNA(Ser) -> AMP + Diphosphate + L-Seryl-tRNA(Ser) | cytosol | 6.1.1.11 | serS | -
Threonyl-tRNA synthetase | ATP + L-Threonine + tRNA(Thr) -> AMP + Diphosphate + L-Threonyl-tRNA(Thr) | cytosol | 6.1.1.3 | Mfl177 | -
Tryptophanyl-tRNA synthetase | ATP + tRNA(Trp) + L-Tryptophan -> AMP + Diphosphate + L-Tryptophanyl-tRNA(Trp) | cytosol | 6.1.1.2 | trpS | -
tyrosyl-tRNA synthetase | ATP + tRNA(Tyr) + L-Tyrosine -> AMP + Diphosphate + L-Tyrosyl-tRNA(Tyr) | cytosol | 6.1.1.1 | tyrS | -
Valyl-tRNA synthetase | ATP + tRNA(Val) + L-Valine -> AMP + Diphosphate + L-Valyl-tRNA(Val) | cytosol | 6.1.1.9 | valS | -

Genes: alaS, argS, Mfl161, gatA, Mfl480, aspS, cysS, fmt, gatB, gltX, Mfl268, hisS, ileS, leuS, Mfl673, lysS, Mfl036, pheT, Mfl589, pheS, proS, serS, Mfl177, trpS, tyrS, valS